One subsystem of EMBL GEMs Clostridioides difficile 630, a genome-scale metabolic model of Clostridioides difficile 630: 10 reactions and 13 genes.
The model file names no subsystems; reactions are grouped by the subsystem or pathway that their identifiers have in BiGG, VMH, KEGG or MetaCyc, so a group may be only a fragment of its pathway.

1. D-serine dehydrogenase
   NADP+ + D-Serine <=> 2-Aminomalonate semialdehyde + H+ + NADPH  (cytosol)
   Genes: YP_001087167.1

2. L-serine dehydrogenase, EC 1.1.1.276
   NADP+ + L-Serine <=> 2-Aminomalonate semialdehyde + H+ + NADPH  (cytosol)
   Genes: YP_001087167.1

3. Glycerate kinase, EC 2.7.1.31
   ATP + (R)-Glycerate => D-Glycerate 2-phosphate + ADP + H+  (cytosol)
   Genes: YP_001089598.1

4. Phosphoglycerate dehydrogenase, EC 1.1.1.95
   3-Phospho-D-glycerate + NAD+ => 3-Phosphohydroxypyruvate + H+ + NADH  (cytosol)
   Genes: YP_001087476.1 or YP_001089826.1

5. Phosphoserine transaminase, EC 2.6.1.52
   3-Phosphohydroxypyruvate + L-Glutamate => 2-Oxoglutarate + O-Phospho-L-serine  (cytosol)
   Genes: YP_001087475.1

6. Phosphoserine phosphatase (L-serine), EC 3.1.3.3
   H2O + O-Phospho-L-serine => Phosphate + L-Serine  (cytosol)
   Genes: YP_001086709.1 or YP_001086778.1 or YP_001087464.1 or YP_001089138.1

7. Glycine hydroxymethyltransferase, reversible, EC 2.1.2.1
   L-Serine + 5,6,7,8-Tetrahydrofolate <=> Glycine + H2O + 5,10-Methylenetetrahydrofolate  (cytosol)
   Genes: YP_001089238.1 or YP_001089347.1

8. L-serine deaminase, EC 4.3.1.19
   L-Serine => Ammonium + Pyruvate  (cytosol)
   Genes: YP_001089027.1 or YP_001089739.1

9. D-serine deaminase, EC 4.3.1.18
   D-Serine => Ammonium + Pyruvate  (cytosol)
   Genes: YP_001089739.1

10. L-threonine dehydrogenase, EC 1.1.1.103
   NAD+ + L-Threonine => L-2-Amino-3-oxobutanoate + H+ + NADH  (cytosol)

Genes: YP_001087167.1, YP_001089238.1, YP_001089347.1, YP_001089598.1, YP_001087476.1, YP_001089826.1, YP_001087475.1, YP_001086709.1, YP_001086778.1, YP_001087464.1, YP_001089138.1, YP_001089739.1, YP_001089027.1

Subsystem: Glycine and Serine Metabolism